One subsystem of 171 (SBRG/bigg_models), a genome-scale metabolic model of an organism or community that the file does not name: 4 reactions and 6 genes.

reaction | equation | compartment | EC | gene rule | PMID
D Galactosamine transport via PEPPyr  periplasm | Phosphoenolpyruvate [cytosol] + D Galactosamine [periplasm] -> Pyruvate [cytosol] + D Galactosamine 6 phosphate [cytosol] | several | - | Z4488 and Z4492 and Z4493 and Z4494 | -
N Acetyl D Galactosamine 6 phosphate isomerase | H2O + D Galactosamine 6 phosphate -> Ammonium + D Tagatose 6 phosphate | cytosol | 3.5.99, 5.3.1.- | Z4497m | -
Raffinose hydrolase | H2O + Raffinose -> D-Fructose + Melibiose | periplasm | 3.2.1.26 | Z3625 | -
D Galactosamine 6 phosphate isomerase | H2O + N Acetyl D galactosamine 6 phosphate -> Ammonium + D Galactosamine 6 phosphate | cytosol | - | Z4497m | -

Genes: Z4497m, Z4488, Z4492, Z4493, Z4494, Z3625

Subsystem: Alternate Carbon source